One subsystem of 1206743.4 (emmamglass/ProbioticsAndWomensHealth), a genome-scale metabolic model of Nocardia veterana NBRC 100344: 15 reactions and 24 genes.
The model file names no subsystems; reactions are grouped by the subsystem or pathway that their identifiers have in BiGG, VMH, KEGG or MetaCyc, so a group may be only a fragment of its pathway.
Gene identifiers with a prefix, such as mlu:Mlut_11750, appear to be sequence matches in KEGG and can belong to other species.

reaction | equation | compartment | EC | gene rule | PMID
1,4-alpha-D-Glucan:orthophosphate alpha-D-glucosyltransferase | Amylose + Glucose-1-phosphate ⇌ Starch + Phosphate | cytosol | 2.4.1.1 | mlu:Mlut_11750 or nno:NONO_c12780 | -
beta-D-Glucose 1-phosphate 1,6-phosphomutase | beta-D-Glucose 1-phosphate ⇌ beta-D-Glucose 6-phosphate | cytosol | 5.4.2.6 | tbh:Tbon_00840 or ipa:Isop_0814 | -
UDP glucuronic epimerase | UDPglucuronate ⇌ UDPgalacturonate | cytosol | 5.1.3.6 | deo:CAY53_10930 | -
D-Glucoside glucohydrolase | D-Glucoside + H2O ⇌ ROH + D-Glucose | cytosol | 3.2.1.21 | nno:NONO_c47140 or nno:NONO_c40540 or mfol:DXT68_14260 or nno:NONO_c29350 or nno:NONO_c40480 | -
Alpha,Alpha-Trehalase (Vacuolar) | TRHL + H2O ⇌ 2 D-Glucose | cytosol | 3.2.1.28 | msv:Mesil_0668 or nno:NONO_c48990 | -
Cellobiose Glucohydrolase | CELB + H2O ⇌ 2 beta-D-Glucose | cytosol | 3.2.1.21 | nno:NONO_c47140 or nno:NONO_c40540 or mfol:DXT68_14260 or nno:NONO_c29350 or nno:NONO_c40480 | -
maltose glucohydrolase | Maltose + H2O ⇌ 2 ALPHA-D-GLUCOSE | cytosol | 3.2.1.20 | dco:SAMEA4475696_1400 or nno:NONO_c61230 | -
R06088 | H2O + Sucrose ⇌ FRUCTOSE + ALPHA-D-GLUCOSE | cytosol | 3.2.1.20, 3.2.1.26, 3.2.1.48 | dco:SAMEA4475696_1400 or nno:NONO_c61230 or mil:ML5_4286 | -
Alpha,Alpha-Trehalose:Orthophosphate Beta-D-Glucosyltransferase | beta-D-Glucose 1-phosphate + ALPHA-D-GLUCOSE → Phosphate + TRHL | cytosol | 2.4.1.64 | mich:FJK98_01215 | -
R06228 | Trehalose 6-phosphate + H2O ⇌ Phosphate + TRHL | cytosol | 3.1.3.12 | nod:FOH10_28950 or mab:MAB_0578c or cmq:B840_10780 or miz:BAB75_03510 | -
Hexokinase | ATP + FRUCTOSE ⇌ ADP + H+ + 6-O-phosphonato-beta-D-fructofuranose | cytosol | 2.7.1.1, 2.7.1.4 | micg:GJV80_01630 | -
Udpglucose:D-Glucose-6-Phosphate 1-Alpha-D-Glucosyltransferase, Nucleus | UDP-glucose + 6-O-phosphonato-alpha-D-glucopyranose ⇌ UDP + Trehalose 6-phosphate | cytosol | 2.4.1.15 | nno:NONO_c05640 | -
ATP:alpha-maltose 1-phosphotransferase | ATP + Maltose ⇌ 4-O-alpha-D-glucopyranosyl-1-O-phosphonato-alpha-D-glucopyranose + ADP + H+ | cytosol | 2.7.1.175 | bcv:Bcav_1335 | -
Adenosine Diphosphate Glucose Pyrophosphorylase | ATP + Glucose-1-phosphate → ADPglucose + PPi | cytosol | 2.7.7.27 | nno:NONO_c64280 | -
Beta-Fructofuranosidase | 6-Phosphosucrose + H2O ⇌ D-glucose-6-phosphate + D-Fructose | cytosol | 3.2.1.26 | mil:ML5_4286 | -

Genes: mlu:Mlut_11750, nno:NONO_c12780, tbh:Tbon_00840, ipa:Isop_0814, msv:Mesil_0668, nno:NONO_c48990, deo:CAY53_10930, nno:NONO_c47140, nno:NONO_c40540, mfol:DXT68_14260, nno:NONO_c29350, nno:NONO_c40480, dco:SAMEA4475696_1400, nno:NONO_c61230, mil:ML5_4286, mich:FJK98_01215, nod:FOH10_28950, mab:MAB_0578c, cmq:B840_10780, miz:BAB75_03510, nno:NONO_c05640, bcv:Bcav_1335, nno:NONO_c64280, micg:GJV80_01630

Subsystem: Starch and sucrose metabolism